Lightreactions in an organism or community that the file does not name (part 46 of 70)
Subsystem of Model Exported from COBRA Toolbox (emilpaulitz/PCM), a genome-scale metabolic model of an organism or community that the file does not name. It holds 7 reactions and 125 genes.

(continued) AtCg00220 and AtCg00270 and AtCg00300 and AtCg00550 and AtCg00560 and AtCg00570 and AtCg00580 and AtCg00690 and AtCg00700) or (ATTanz_1_CG10190 and ATTanz_1_CG10430 and ATTanz_1_CG11150 and ATTanz_1_CG11360 and ATTanz_1_1G15490 and ATTanz_1_1G42390 and ATTanz_1_1G59910 and ATTanz_1_1G70640 and ATTanz_1_2G14190 and ATTanz_1_2G29960 and ATTanz_1_3G30260 and ATTanz_1_3G46540 and ATTanz_1_4G28350 and AtCg00070 and AtCg00080 and AtCg00220 and AtCg00270 and AtCg00300 and AtCg00550 and AtCg00560 and AtCg00570 and AtCg00580 and AtCg00690 and AtCg00700) or (ATTanz_1_CG10040 and ATTanz_1_CG10590 and ATTanz_1_CG10930 and ATTanz_1_CG11570 and ATTanz_1_1G15490 and ATTanz_1_1G42390 and ATTanz_1_1G59910 and ATTanz_1_1G70640 and ATTanz_1_2G14190 and ATTanz_1_2G29960 and ATTanz_1_3G30260 and ATTanz_1_3G46540 and ATTanz_1_4G28350 and AtCg00070 and AtCg00080 and AtCg00220 and AtCg00270 and AtCg00300 and AtCg00550 and AtCg00560 and AtCg00570 and AtCg00580 and AtCg00690 and AtCg00700) or (ATTanz_1_CG10300 and ATTanz_1_CG10430 and ATTanz_1_CG11040 and ATTanz_1_CG11350 and ATTanz_1_1G15490 and ATTanz_1_1G42390 and ATTanz_1_1G59910 and ATTanz_1_1G70640 and ATTanz_1_2G14190 and ATTanz_1_2G29960 and ATTanz_1_3G30260 and ATTanz_1_3G46540 and ATTanz_1_4G28350 and AtCg00070 and AtCg00080 and AtCg00220 and AtCg00270 and AtCg00300 and AtCg00550 and AtCg00560 and AtCg00570 and AtCg00580 and AtCg00690 and AtCg00700) or (ATTanz_1_CG10300 and ATTanz_1_CG10430 and ATTanz_1_CG11030 and ATTanz_1_CG11360 and ATTanz_1_1G15490 and ATTanz_1_1G42390 and ATTanz_1_1G59910 and ATTanz_1_1G70640 and ATTanz_1_2G14190 and ATTanz_1_2G29960 and ATTanz_1_3G30260 and ATTanz_1_3G46540 and ATTanz_1_4G28350 and AtCg00070 and AtCg00080 and AtCg00220 and AtCg00270 and AtCg00300 and AtCg00550 and AtCg00560 and AtCg00570 and AtCg00580 and AtCg00690 and AtCg00700) or (ATTanz_1_CG10300 and ATTanz_1_CG10430 and ATTanz_1_CG10940 and ATTanz_1_CG11450 and ATTanz_1_1G15490 and ATTanz_1_1G42390 and ATTanz_1_1G59910 and ATTanz_1_1G70640 and ATTanz_1_2G14190 and ATTanz_1_2G29960 and ATTanz_1_3G30260 and ATTanz_1_3G46540 and ATTanz_1_4G28350 and AtCg00070 and AtCg00080 and AtCg00220 and AtCg00270 and AtCg00300 and AtCg00550 and AtCg00560 and AtCg00570 and AtCg00580 and AtCg00690 and AtCg00700) or (ATTanz_1_CG10300 and ATTanz_1_CG10430 and ATTanz_1_CG10930 and ATTanz_1_CG11460 and ATTanz_1_1G15490 and ATTanz_1_1G42390 and ATTanz_1_1G59910 and ATTanz_1_1G70640 and ATTanz_1_2G14190 and ATTanz_1_2G29960 and ATTanz_1_3G30260 and ATTanz_1_3G46540 and ATTanz_1_4G28350 and AtCg00070 and AtCg00080 and AtCg00220 and AtCg00270 and AtCg00300 and AtCg00550 and AtCg00560 and AtCg00570 and AtCg00580 and AtCg00690 and AtCg00700) or (ATTanz_1_CG10190 and ATTanz_1_CG10540 and ATTanz_1_CG11040 and ATTanz_1_CG11350 and ATTanz_1_1G15490 and ATTanz_1_1G42390 and ATTanz_1_1G59910 and ATTanz_1_1G70640 and ATTanz_1_2G14190 and ATTanz_1_2G29960 and ATTanz_1_3G30260 and ATTanz_1_3G46540 and ATTanz_1_4G28350 and AtCg00070 and AtCg00080 and AtCg00220 and AtCg00270 and AtCg00300 and AtCg00550 and AtCg00560 and AtCg00570 and AtCg00580 and AtCg00690 and AtCg00700) or (ATTanz_1_CG10190 and ATTanz_1_CG10540 and ATTanz_1_CG11030 and ATTanz_1_CG11360 and ATTanz_1_1G15490 and ATTanz_1_1G42390 and ATTanz_1_1G59910 and ATTanz_1_1G70640 and ATTanz_1_2G14190 and ATTanz_1_2G29960 and ATTanz_1_3G30260 and ATTanz_1_3G46540 and ATTanz_1_4G28350 and AtCg00070 and AtCg00080 and AtCg00220 and AtCg00270 and AtCg00300 and AtCg00550 and AtCg00560 and AtCg00570 and AtCg00580 and AtCg00690 and AtCg00700) or (ATTanz_1_CG10190 and ATTanz_1_CG10540 and ATTanz_1_CG10940 and ATTanz_1_CG11450 and ATTanz_1_1G15490 and ATTanz_1_1G42390 and ATTanz_1_1G59910 and ATTanz_1_1G70640 and ATTanz_1_2G14190 and ATTanz_1_2G29960 and ATTanz_1_3G30260 and ATTanz_1_3G46540 and ATTanz_1_4G28350 and AtCg00070 and AtCg00080 and AtCg00220 and AtCg00270 and AtCg00300 and AtCg00550 and AtCg00560 and AtCg00570 and AtCg00580 and AtCg00690 and AtCg00700) or (ATTanz_1_CG10190 and ATTanz_1_CG10540 and ATTanz_1_CG10930 and ATTanz_1_CG11460 and ATTanz_1_1G15490 and ATTanz_1_1G42390 and ATTanz_1_1G59910 and ATTanz_1_1G70640 and ATTanz_1_2G14190 and ATTanz_1_2G29960 and ATTanz_1_3G30260 and ATTanz_1_3G46540 and ATTanz_1_4G28350 and AtCg00070 and AtCg00080 and AtCg00220 and AtCg00270 and AtCg00300 and AtCg00550 and AtCg00560 and AtCg00570 and AtCg00580 and AtCg00690 and AtCg00700) or (ATTanz_1_CG10190 and ATTanz_1_CG10430 and ATTanz_1_CG10930 and ATTanz_1_CG11570 and ATTanz_1_1G15490 and ATTanz_1_1G42390 and ATTanz_1_1G59910 and ATTanz_1_1G70640 and ATTanz_1_2G14190 and ATTanz_1_2G29960 and ATTanz_1_3G30260 and ATTanz_1_3G46540 and ATTanz_1_4G28350 and AtCg00070 and AtCg00080 and AtCg00220 and AtCg00270 and AtCg00300 and AtCg00550 and AtCg00560 and AtCg00570 and AtCg00580 and AtCg00690 and AtCg00700) or (ATTanz_1_CG10110 and ATTanz_1_CG10500 and ATTanz_1_CG11250 and ATTanz_1_CG11260 and ATTanz_1_1G15490 and ATTanz_1_1G42390 and ATTanz_1_1G59910 and ATTanz_1_1G70640 and ATTanz_1_2G14190 and ATTanz_1_2G29960 and ATTanz_1_3G30260 and ATTanz_1_3G46540 and ATTanz_1_4G28350 and AtCg00070 and AtCg00080 and AtCg00220 and AtCg00270 and AtCg00300 and AtCg00550 and AtCg00560 and AtCg00570 and AtCg00580 and AtCg00690 and AtCg00700) or (ATTanz_1_CG10110 and ATTanz_1_CG10500 and ATTanz_1_CG11160 and ATTanz_1_CG11350 and ATTanz_1_1G15490 and ATTanz_1_1G42390 and ATTanz_1_1G59910 and ATTanz_1_1G70640 and ATTanz_1_2G14190 and ATTanz_1_2G29960 and ATTanz_1_3G30260 and ATTanz_1_3G46540 and ATTanz_1_4G28350 and AtCg00070 and AtCg00080 and AtCg00220 and AtCg00270 and AtCg00300 and AtCg00550 and AtCg00560 and AtCg00570 and AtCg00580 and AtCg00690 and AtCg00700) or (ATTanz_1_CG10110 and ATTanz_1_CG10500 and ATTanz_1_CG11150 and ATTanz_1_CG11360 and ATTanz_1_1G15490 and ATTanz_1_1G42390 and ATTanz_1_1G59910 and ATTanz_1_1G70640 and ATTanz_1_2G14190 and ATTanz_1_2G29960 and ATTanz_1_3G30260 and ATTanz_1_3G46540 and ATTanz_1_4G28350 and AtCg00070 and AtCg00080 and AtCg00220 and AtCg00270 and AtCg00300 and AtCg00550 and AtCg00560 and AtCg00570 and AtCg00580 and AtCg00690 and AtCg00700) or (ATTanz_1_CG10040 and ATTanz_1_CG10590 and ATTanz_1_CG11040 and ATTanz_1_CG11450 and ATTanz_1_1G15490 and ATTanz_1_1G42390 and ATTanz_1_1G59910 and ATTanz_1_1G70640 and ATTanz_1_2G14190 and ATTanz_1_2G29960 and ATTanz_1_3G30260 and ATTanz_1_3G46540 and ATTanz_1_4G28350 and AtCg00070 and AtCg00080 and AtCg00220 and AtCg00270 and AtCg00300 and AtCg00550 and AtCg00560 and AtCg00570 and AtCg00580 and AtCg00690 and AtCg00700) or (ATTanz_1_CG10040 and ATTanz_1_CG10590 and ATTanz_1_CG11030 and ATTanz_1_CG11460 and ATTanz_1_1G15490 and ATTanz_1_1G42390 and ATTanz_1_1G59910 and ATTanz_1_1G70640 and ATTanz_1_2G14190 and ATTanz_1_2G29960 and ATTanz_1_3G30260 and ATTanz_1_3G46540 and ATTanz_1_4G28350 and AtCg00070 and AtCg00080 and AtCg00220 and AtCg00270 and AtCg00300 and AtCg00550 and AtCg00560 and AtCg00570 and AtCg00580 and AtCg00690 and AtCg00700) or (ATTanz_1_CG10300 and ATTanz_1_CG10500 and ATTanz_1_CG11150 and ATTanz_1_CG11160 and ATTanz_1_1G15490 and ATTanz_1_1G42390 and ATTanz_1_1G59910 and ATTanz_1_1G70640 and ATTanz_1_2G14190 and ATTanz_1_2G29960 and ATTanz_1_3G30260 and ATTanz_1_3G46540 and ATTanz_1_4G28350 and AtCg00070 and AtCg00080 and AtCg00220 and AtCg00270 and AtCg00300 and AtCg00550 and AtCg00560 and AtCg00570 and AtCg00580 and AtCg00690 and AtCg00700) or (ATTanz_1_CG10190 and ATTanz_1_CG10430 and ATTanz_1_CG11040 and ATTanz_1_CG11450 and ATTanz_1_1G15490 and ATTanz_1_1G42390 and ATTanz_1_1G59910 and ATTanz_1_1G70640 and ATTanz_1_2G14190 and ATTanz_1_2G29960 and ATTanz_1_3G30260 and ATTanz_1_3G46540 and ATTanz_1_4G28350 and AtCg00070 and AtCg00080 and AtCg00220 and AtCg00270 and AtCg00300 and AtCg00550 and AtCg00560 and AtCg00570 and AtCg00580 and AtCg00690 and AtCg00700) or (ATTanz_1_CG10190 and ATTanz_1_CG10430 and ATTanz_1_CG11030 and ATTanz_1_CG11460 and ATTanz_1_1G15490 and ATTanz_1_1G42390 and ATTanz_1_1G59910 and ATTanz_1_1G70640 and ATTanz_1_2G14190 and ATTanz_1_2G29960 and ATTanz_1_3G30260 and ATTanz_1_3G46540 and ATTanz_1_4G28350 and AtCg00070 and AtCg00080 and AtCg00220 and AtCg00270 and AtCg00300 and AtCg00550 and AtCg00560 and AtCg00570 and AtCg00580 and AtCg00690 and AtCg00700) or (ATTanz_1_CG10110 and ATTanz_1_CG10590 and ATTanz_1_CG11160 and ATTanz_1_CG11250 and ATTanz_1_1G15490 and ATTanz_1_1G42390 and ATTanz_1_1G59910 and ATTanz_1_1G70640 and ATTanz_1_2G14190 and ATTanz_1_2G29960 and ATTanz_1_3G30260 and ATTanz_1_3G46540 and ATTanz_1_4G28350 and AtCg00070 and AtCg00080 and AtCg00220 and AtCg00270 and AtCg00300 and AtCg00550 and AtCg00560 and AtCg00570 and AtCg00580 and AtCg00690 and AtCg00700) or (ATTanz_1_CG10110 and ATTanz_1_CG10590 and ATTanz_1_CG11150 and ATTanz_1_CG11260 and ATTanz_1_1G15490 and ATTanz_1_1G42390 and ATTanz_1_1G59910 and ATTanz_1_1G70640 and ATTanz_1_2G14190 and ATTanz_1_2G29960 and ATTanz_1_3G30260 and ATTanz_1_3G46540 and ATTanz_1_4G28350 and AtCg00070 and AtCg00080 and AtCg00220 and AtCg00270 and AtCg00300 and AtCg00550 and AtCg00560 and AtCg00570 and AtCg00580 and AtCg00690 and AtCg00700) or (ATTanz_1_CG10110 and ATTanz_1_CG10500 and ATTanz_1_CG10930 and ATTanz_1_CG11570 and ATTanz_1_1G15490 and ATTanz_1_1G42390 and ATTanz_1_1G59910 and ATTanz_1_1G70640 and ATTanz_1_2G14190 and ATTanz_1_2G29960 and ATTanz_1_3G30260 and ATTanz_1_3G46540 and ATTanz_1_4G28350 and AtCg00070 and AtCg00080 and AtCg00220 and AtCg00270 and AtCg00300 and AtCg00550 and AtCg00560 and AtCg00570 and AtCg00580 and AtCg00690 and AtCg00700) or (ATTanz_1_CG10360 and ATTanz_1_CG10430 and ATTanz_1_CG11150 and ATTanz_1_CG11160 and ATTanz_1_1G15490 and ATTanz_1_1G42390 and ATTanz_1_1G59910 and ATTanz_1_1G70640 and ATTanz_1_2G14190 and ATTanz_1_2G29960 and ATTanz_1_3G30260 and ATTanz_1_3G46540 and ATTanz_1_4G28350 and AtCg00070 and AtCg00080 and AtCg00220 and AtCg00270 and AtCg00300 and AtCg00550 and AtCg00560 and AtCg00570 and AtCg00580 and AtCg00690 and AtCg00700) or (ATTanz_1_CG10300 and ATTanz_1_CG10500 and ATTanz_1_CG10730 and ATTanz_1_CG11570 and ATTanz_1_1G15490 and ATTanz_1_1G42390 and ATTanz_1_1G59910 and ATTanz_1_1G70640 and ATTanz_1_2G14190 and ATTanz_1_2G29960 and ATTanz_1_3G30260 and ATTanz_1_3G46540 and ATTanz_1_4G28350 and AtCg00070 and AtCg00080 and AtCg00220 and AtCg00270 and AtCg00300 and AtCg00550 and AtCg00560 and AtCg00570 and AtCg00580 and AtCg00690 and AtCg00700) or (ATTanz_1_CG10190 and ATTanz_1_CG10500 and ATTanz_1_CG11160 and ATTanz_1_CG11250 and ATTanz_1_1G15490 and ATTanz_1_1G42390 and ATTanz_1_1G59910 and ATTanz_1_1G70640 and ATTanz_1_2G14190 and ATTanz_1_2G29960 and ATTanz_1_3G30260 and ATTanz_1_3G46540 and ATTanz_1_4G28350 and AtCg00070 and AtCg00080 and AtCg00220 and AtCg00270 and AtCg00300 and AtCg00550 and AtCg00560 and AtCg00570 and AtCg00580 and AtCg00690 and AtCg00700) or (ATTanz_1_CG10190 and ATTanz_1_CG10500 and ATTanz_1_CG11150 and ATTanz_1_CG11260 and ATTanz_1_1G15490 and ATTanz_1_1G42390 and ATTanz_1_1G59910 and ATTanz_1_1G70640 and ATTanz_1_2G14190 and ATTanz_1_2G29960 and ATTanz_1_3G30260 and ATTanz_1_3G46540 and ATTanz_1_4G28350 and AtCg00070 and AtCg00080 and AtCg00220 and AtCg00270 and AtCg00300 and AtCg00550 and AtCg00560 and AtCg00570 and AtCg00580 and AtCg00690 and AtCg00700) or (ATTanz_1_CG10110 and ATTanz_1_CG10500 and ATTanz_1_CG11040 and ATTanz_1_CG11450 and ATTanz_1_1G15490 and ATTanz_1_1G42390 and ATTanz_1_1G59910 and ATTanz_1_1G70640 and ATTanz_1_2G14190 and ATTanz_1_2G29960 and ATTanz_1_3G30260 and ATTanz_1_3G46540 and ATTanz_1_4G28350 and AtCg00070 and AtCg00080 and AtCg00220 and AtCg00270 and AtCg00300 and AtCg00550 and AtCg00560 and AtCg00570 and AtCg00580 and AtCg00690 and AtCg00700) or (ATTanz_1_CG10110 and ATTanz_1_CG10500 and ATTanz_1_CG11030 and ATTanz_1_CG11460 and ATTanz_1_1G15490 and ATTanz_1_1G42390 and ATTanz_1_1G59910 and ATTanz_1_1G70640 and ATTanz_1_2G14190 and ATTanz_1_2G29960 and ATTanz_1_3G30260 and ATTanz_1_3G46540 and ATTanz_1_4G28350 and AtCg00070 and AtCg00080 and AtCg00220 and AtCg00270 and AtCg00300 and AtCg00550 and AtCg00560 and AtCg00570 and AtCg00580 and AtCg00690 and AtCg00700) or (ATTanz_1_CG10360 and ATTanz_1_CG10540 and ATTanz_1_CG11040 and ATTanz_1_CG11150 and ATTanz_1_1G15490 and ATTanz_1_1G42390 and ATTanz_1_1G59910 and ATTanz_1_1G70640 and ATTanz_1_2G14190 and ATTanz_1_2G29960 and ATTanz_1_3G30260 and ATTanz_1_3G46540 and ATTanz_1_4G28350 and AtCg00070 and AtCg00080 and AtCg00220 and AtCg00270 and AtCg00300 and AtCg00550 and AtCg00560 and AtCg00570 and AtCg00580 and AtCg00690 and AtCg00700) or (ATTanz_1_CG10360 and ATTanz_1_CG10540 and ATTanz_1_CG11030 and ATTanz_1_CG11160 and ATTanz_1_1G15490 and ATTanz_1_1G42390 and ATTanz_1_1G59910 and ATTanz_1_1G70640 and ATTanz_1_2G14190 and ATTanz_1_2G29960 and ATTanz_1_3G30260 and ATTanz_1_3G46540 and ATTanz_1_4G28350 and AtCg00070 and AtCg00080 and AtCg00220 and AtCg00270 and AtCg00300 and AtCg00550 and AtCg00560 and AtCg00570 and AtCg00580 and AtCg00690 and AtCg00700) or (ATTanz_1_CG10360 and ATTanz_1_CG10540 and ATTanz_1_CG10940 and ATTanz_1_CG11250 and ATTanz_1_1G15490 and ATTanz_1_1G42390 and ATTanz_1_1G59910 and ATTanz_1_1G70640 and ATTanz_1_2G14190 and ATTanz_1_2G29960 and ATTanz_1_3G30260 and ATTanz_1_3G46540 and ATTanz_1_4G28350 and AtCg00070 and AtCg00080 and AtCg00220 and AtCg00270 and AtCg00300 and AtCg00550 and AtCg00560 and AtCg00570 and AtCg00580 and AtCg00690 and AtCg00700) or (ATTanz_1_CG10360 and ATTanz_1_CG10540 and ATTanz_1_CG10930 and ATTanz_1_CG11260 and ATTanz_1_1G15490 and ATTanz_1_1G42390 and ATTanz_1_1G59910 and ATTanz_1_1G70640 and ATTanz_1_2G14190 and ATTanz_1_2G29960 and ATTanz_1_3G30260 and ATTanz_1_3G46540 and ATTanz_1_4G28350 and AtCg00070 and AtCg00080 and AtCg00220 and AtCg00270 and AtCg00300 and AtCg00550 and AtCg00560 and AtCg00570 and AtCg00580 and AtCg00690 and AtCg00700) or (ATTanz_1_CG10360 and ATTanz_1_CG10540 and ATTanz_1_CG10730 and ATTanz_1_CG11460 and ATTanz_1_1G15490 and ATTanz_1_1G42390 and ATTanz_1_1G59910 and ATTanz_1_1G70640 and ATTanz_1_2G14190 and ATTanz_1_2G29960 and ATTanz_1_3G30260 and ATTanz_1_3G46540 and ATTanz_1_4G28350 and AtCg00070 and AtCg00080 and AtCg00220 and AtCg00270 and AtCg00300 and AtCg00550 and AtCg00560 and AtCg00570 and AtCg00580 and AtCg00690 and AtCg00700) or (ATTanz_1_CG10360 and ATTanz_1_CG10430 and ATTanz_1_CG10730 and ATTanz_1_CG11570 and ATTanz_1_1G15490 and ATTanz_1_1G42390 and ATTanz_1_1G59910 and ATTanz_1_1G70640 and ATTanz_1_2G14190 and ATTanz_1_2G29960 and ATTanz_1_3G30260 and ATTanz_1_3G46540 and ATTanz_1_4G28350 and AtCg00070 and AtCg00080 and AtCg00220 and AtCg00270 and AtCg00300 and AtCg00550 and AtCg00560 and AtCg00570 and AtCg00580 and AtCg00690 and AtCg00700) or (ATTanz_1_CG10300 and ATTanz_1_CG10500 and ATTanz_1_CG11040 and ATTanz_1_CG11250 and ATTanz_1_1G15490 and ATTanz_1_1G42390 and ATTanz_1_1G59910 and ATTanz_1_1G70640 and ATTanz_1_2G14190 and ATTanz_1_2G29960 and ATTanz_1_3G30260 and ATTanz_1_3G46540 and ATTanz_1_4G28350 and AtCg00070 and AtCg00080 and AtCg00220 and AtCg00270 and AtCg00300 and AtCg00550 and AtCg00560 and AtCg00570 and AtCg00580 and AtCg00690 and AtCg00700) or (ATTanz_1_CG10300 and ATTanz_1_CG10500 and ATTanz_1_CG11030 and ATTanz_1_CG11260 and ATTanz_1_1G15490 and ATTanz_1_1G42390 and ATTanz_1_1G59910 and ATTanz_1_1G70640 and ATTanz_1_2G14190 and ATTanz_1_2G29960 and ATTanz_1_3G30260 and ATTanz_1_3G46540 and ATTanz_1_4G28350 and AtCg00070 and AtCg00080 and AtCg00220 and AtCg00270 and AtCg00300 and AtCg00550 and AtCg00560 and AtCg00570 and AtCg00580 and AtCg00690 and AtCg00700) or (ATTanz_1_CG10300 and ATTanz_1_CG10500 and ATTanz_1_CG10940 and ATTanz_1_CG11350 and ATTanz_1_1G15490 and ATTanz_1_1G42390 and ATTanz_1_1G59910 and ATTanz_1_1G70640 and ATTanz_1_2G14190 and ATTanz_1_2G29960 and ATTanz_1_3G30260 and ATTanz_1_3G46540 and ATTanz_1_4G28350 and AtCg00070 and AtCg00080 and AtCg00220 and AtCg00270 and AtCg00300 and AtCg00550 and AtCg00560 and AtCg00570 and AtCg00580 and AtCg00690 and AtCg00700) or (ATTanz_1_CG10300 and ATTanz_1_CG10500 and ATTanz_1_CG10930 and ATTanz_1_CG11360 and ATTanz_1_1G15490 and ATTanz_1_1G42390 and ATTanz_1_1G59910 and ATTanz_1_1G70640 and ATTanz_1_2G14190 and ATTanz_1_2G29960 and ATTanz_1_3G30260 and ATTanz_1_3G46540 and ATTanz_1_4G28350 and AtCg00070 and AtCg00080 and AtCg00220 and AtCg00270 and AtCg00300 and AtCg00550 and AtCg00560 and AtCg00570 and AtCg00580 and AtCg00690 and AtCg00700) or (ATTanz_1_CG10190 and ATTanz_1_CG10590 and ATTanz_1_CG11150 and ATTanz_1_CG11160 and ATTanz_1_1G15490 and ATTanz_1_1G42390 and ATTanz_1_1G59910 and ATTanz_1_1G70640 and ATTanz_1_2G14190 and ATTanz_1_2G29960 and ATTanz_1_3G30260 and ATTanz_1_3G46540 and ATTanz_1_4G28350 and AtCg00070 and AtCg00080 and AtCg00220 and AtCg00270 and AtCg00300 and AtCg00550 and AtCg00560 and AtCg00570 and AtCg00580 and AtCg00690 and AtCg00700) or (ATTanz_1_CG10110 and ATTanz_1_CG10590 and ATTanz_1_CG11040 and ATTanz_1_CG11350 and ATTanz_1_1G15490 and ATTanz_1_1G42390 and ATTanz_1_1G59910 and ATTanz_1_1G70640 and ATTanz_1_2G14190 and ATTanz_1_2G29960 and ATTanz_1_3G30260 and ATTanz_1_3G46540 and ATTanz_1_4G28350 and AtCg00070 and AtCg00080 and AtCg00220 and AtCg00270 and AtCg00300 and AtCg00550 and AtCg00560 and AtCg00570 and AtCg00580 and AtCg00690 and AtCg00700) or (ATTanz_1_CG10110 and ATTanz_1_CG10590 and ATTanz_1_CG11030 and ATTanz_1_CG11360 and ATTanz_1_1G15490 and ATTanz_1_1G42390 and ATTanz_1_1G59910 and ATTanz_1_1G70640 and ATTanz_1_2G14190 and ATTanz_1_2G29960 and ATTanz_1_3G30260 and ATTanz_1_3G46540 and ATTanz_1_4G28350 and AtCg00070 and AtCg00080 and AtCg00220 and AtCg00270 and AtCg00300 and AtCg00550 and AtCg00560 and AtCg00570 and AtCg00580 and AtCg00690 and AtCg00700) or (ATTanz_1_CG10110 and ATTanz_1_CG10590 and ATTanz_1_CG10940 and ATTanz_1_CG11450 and ATTanz_1_1G15490 and ATTanz_1_1G42390 and ATTanz_1_1G59910 and ATTanz_1_1G70640 and ATTanz_1_2G14190 and ATTanz_1_2G29960 and ATTanz_1_3G30260 and ATTanz_1_3G46540 and ATTanz_1_4G28350 and AtCg00070 and AtCg00080 and AtCg00220 and AtCg00270 and AtCg00300 and AtCg00550 and AtCg00560 and AtCg00570 and AtCg00580 and AtCg00690 and AtCg00700) or (ATTanz_1_CG10110 and ATTanz_1_CG10590 and ATTanz_1_CG10930 and ATTanz_1_CG11460 and ATTanz_1_1G15490 and ATTanz_1_1G42390 and ATTanz_1_1G59910 and ATTanz_1_1G70640 and ATTanz_1_2G14190 and ATTanz_1_2G29960 and ATTanz_1_3G30260 and ATTanz_1_3G46540 and ATTanz_1_4G28350 and AtCg00070 and AtCg00080 and AtCg00220 and AtCg00270 and AtCg00300 and AtCg00550 and AtCg00560 and AtCg00570 and AtCg00580 and AtCg00690 and AtCg00700) or (ATTanz_1_CG10040 and ATTanz_1_CG10540 and ATTanz_1_CG11250 and ATTanz_1_CG11260 and ATTanz_1_1G15490 and ATTanz_1_1G42390 and ATTanz_1_1G59910 and ATTanz_1_1G70640 and ATTanz_1_2G14190 and ATTanz_1_2G29960 and ATTanz_1_3G30260 and ATTanz_1_3G46540 and ATTanz_1_4G28350 and AtCg00070 and AtCg00080 and AtCg00220 and AtCg00270 and AtCg00300 and AtCg00550 and AtCg00560 and AtCg00570 and AtCg00580 and AtCg00690 and AtCg00700) or (ATTanz_1_CG10040 and ATTanz_1_CG10540 and ATTanz_1_CG11160 and ATTanz_1_CG11350 and ATTanz_1_1G15490 and ATTanz_1_1G42390 and ATTanz_1_1G59910 and ATTanz_1_1G70640 and ATTanz_1_2G14190 and ATTanz_1_2G29960 and ATTanz_1_3G30260 and ATTanz_1_3G46540 and ATTanz_1_4G28350 and AtCg00070 and AtCg00080 and AtCg00220 and AtCg00270 and AtCg00300 and AtCg00550 and AtCg00560 and AtCg00570 and AtCg00580 and AtCg00690 and AtCg00700) or (ATTanz_1_CG10040 and ATTanz_1_CG10540 and ATTanz_1_CG11150 and ATTanz_1_CG11360 and ATTanz_1_1G15490 and ATTanz_1_1G42390 and ATTanz_1_1G59910 and ATTanz_1_1G70640 and ATTanz_1_2G14190 and ATTanz_1_2G29960 and ATTanz_1_3G30260 and ATTanz_1_3G46540 and ATTanz_1_4G28350 and AtCg00070 and AtCg00080 and AtCg00220 and AtCg00270 and AtCg00300 and AtCg00550 and AtCg00560 and AtCg00570 and AtCg00580 and AtCg00690 and AtCg00700) or (ATTanz_1_CG10360 and ATTanz_1_CG10430 and ATTanz_1_CG11040 and ATTanz_1_CG11250 and ATTanz_1_1G15490 and ATTanz_1_1G42390 and ATTanz_1_1G59910 and ATTanz_1_1G70640 and ATTanz_1_2G14190 and ATTanz_1_2G29960 and ATTanz_1_3G30260 and ATTanz_1_3G46540 and ATTanz_1_4G28350 and AtCg00070 and AtCg00080 and AtCg00220 and AtCg00270 and AtCg00300 and AtCg00550 and AtCg00560 and AtCg00570 and AtCg00580 and AtCg00690 and AtCg00700) or (ATTanz_1_CG10360 and ATTanz_1_CG10430 and ATTanz_1_CG11030 and ATTanz_1_CG11260 and ATTanz_1_1G15490 and ATTanz_1_1G42390 and ATTanz_1_1G59910 and ATTanz_1_1G70640 and ATTanz_1_2G14190 and ATTanz_1_2G29960 and ATTanz_1_3G30260 and ATTanz_1_3G46540 and ATTanz_1_4G28350 and AtCg00070 and AtCg00080 and AtCg00220 and AtCg00270 and AtCg00300 and AtCg00550 and AtCg00560 and AtCg00570 and AtCg00580 and AtCg00690 and AtCg00700) or (ATTanz_1_CG10360 and ATTanz_1_CG10430 and ATTanz_1_CG10940 and ATTanz_1_CG11350 and ATTanz_1_1G15490 and ATTanz_1_1G42390 and ATTanz_1_1G59910 and ATTanz_1_1G70640 and ATTanz_1_2G14190 and ATTanz_1_2G29960 and ATTanz_1_3G30260 and ATTanz_1_3G46540 and ATTanz_1_4G28350 and AtCg00070 and AtCg00080 and AtCg00220 and AtCg00270 and AtCg00300 and AtCg00550 and AtCg00560 and AtCg00570 and AtCg00580 and AtCg00690 and AtCg00700) or (ATTanz_1_CG10360 and ATTanz_1_CG10430 and ATTanz_1_CG10930 and ATTanz_1_CG11360 and ATTanz_1_1G15490 and ATTanz_1_1G42390 and ATTanz_1_1G59910 and ATTanz_1_1G70640 and ATTanz_1_2G14190 and ATTanz_1_2G29960 and ATTanz_1_3G30260 and ATTanz_1_3G46540 and ATTanz_1_4G28350 and AtCg00070 and AtCg00080 and AtCg00220 and AtCg00270 and AtCg00300 and AtCg00550 and AtCg00560 and AtCg00570 and AtCg00580 and AtCg00690 and AtCg00700) or (ATTanz_1_CG10300 and ATTanz_1_CG10590 and ATTanz_1_CG11040 and ATTanz_1_CG11150 and ATTanz_1_1G15490 and ATTanz_1_1G42390 and ATTanz_1_1G59910 and ATTanz_1_1G70640 and ATTanz_1_2G14190 and ATTanz_1_2G29960 and ATTanz_1_3G30260 and ATTanz_1_3G46540 and ATTanz_1_4G28350 and AtCg00070 and AtCg00080 and AtCg00220 and AtCg00270 and AtCg00300 and AtCg00550 and AtCg00560 and AtCg00570 and AtCg00580 and AtCg00690 and AtCg00700) or (ATTanz_1_CG10300 and ATTanz_1_CG10590 and ATTanz_1_CG11030 and ATTanz_1_CG11160 and ATTanz_1_1G15490 and ATTanz_1_1G42390 and ATTanz_1_1G59910 and ATTanz_1_1G70640 and ATTanz_1_2G14190 and ATTanz_1_2G29960 and ATTanz_1_3G30260 and ATTanz_1_3G46540 and ATTanz_1_4G28350 and AtCg00070 and AtCg00080 and AtCg00220 and AtCg00270 and AtCg00300 and AtCg00550 and AtCg00560 and AtCg00570 and AtCg00580 and AtCg00690 and AtCg00700) or (ATTanz_1_CG10300 and ATTanz_1_CG10590 and ATTanz_1_CG10940 and ATTanz_1_CG11250 and ATTanz_1_1G15490 and ATTanz_1_1G42390 and ATTanz_1_1G59910 and ATTanz_1_1G70640 and ATTanz_1_2G14190 and ATTanz_1_2G29960 and ATTanz_1_3G30260 and ATTanz_1_3G46540 and ATTanz_1_4G28350 and AtCg00070 and AtCg00080 and AtCg00220 and AtCg00270 and AtCg00300 and AtCg00550 and AtCg00560 and AtCg00570 and AtCg00580 and AtCg00690 and AtCg00700) or (ATTanz_1_CG10300 and ATTanz_1_CG10590 and ATTanz_1_CG10930 and ATTanz_1_CG11260 and ATTanz_1_1G15490 and ATTanz_1_1G42390 and ATTanz_1_1G59910 and ATTanz_1_1G70640 and ATTanz_1_2G14190 and ATTanz_1_2G29960 and ATTanz_1_3G30260 and ATTanz_1_3G46540 and ATTanz_1_4G28350 and AtCg00070 and AtCg00080 and AtCg00220 and AtCg00270 and AtCg00300 and AtCg00550 and AtCg00560 and AtCg00570 and AtCg00580 and AtCg00690 and AtCg00700) or (ATTanz_1_CG10300 and ATTanz_1_CG10590 and ATTanz_1_CG10730 and ATTanz_1_CG11460 and ATTanz_1_1G15490 and ATTanz_1_1G42390 and ATTanz_1_1G59910 and ATTanz_1_1G70640 and ATTanz_1_2G14190 and ATTanz_1_2G29960 and ATTanz_1_3G30260 and ATTanz_1_3G46540 and ATTanz_1_4G28350 and AtCg00070 and AtCg00080 and AtCg00220 and AtCg00270 and AtCg00300 and AtCg00550 and AtCg00560 and AtCg00570 and AtCg00580 and AtCg00690 and AtCg00700) or (ATTanz_1_CG10190 and ATTanz_1_CG10590 and ATTanz_1_CG10730 and ATTanz_1_CG11570 and ATTanz_1_1G15490 and ATTanz_1_1G42390 and ATTanz_1_1G59910 and ATTanz_1_1G70640 and ATTanz_1_2G14190 and ATTanz_1_2G29960 and ATTanz_1_3G30260 and ATTanz_1_3G46540 and ATTanz_1_4G28350 and AtCg00070 and AtCg00080 and AtCg00220 and AtCg00270 and AtCg00300 and AtCg00550 and AtCg00560 and AtCg00570 and AtCg00580 and AtCg00690 and AtCg00700) or (ATTanz_1_CG10190 and ATTanz_1_CG10500 and ATTanz_1_CG11040 and ATTanz_1_CG11350 and ATTanz_1_1G15490 and ATTanz_1_1G42390 and ATTanz_1_1G59910 and ATTanz_1_1G70640 and ATTanz_1_2G14190 and ATTanz_1_2G29960 and ATTanz_1_3G30260 and ATTanz_1_3G46540 and ATTanz_1_4G28350 and AtCg00070 and AtCg00080 and AtCg00220 and AtCg00270 and AtCg00300 and AtCg00550 and AtCg00560 and AtCg00570 and AtCg00580 and AtCg00690 and AtCg00700) or (ATTanz_1_CG10190 and ATTanz_1_CG10500 and ATTanz_1_CG11030 and ATTanz_1_CG11360 and ATTanz_1_1G15490 and ATTanz_1_1G42390 and ATTanz_1_1G59910 and ATTanz_1_1G70640 and ATTanz_1_2G14190 and ATTanz_1_2G29960 and ATTanz_1_3G30260 and ATTanz_1_3G46540 and ATTanz_1_4G28350 and AtCg00070 and AtCg00080 and AtCg00220 and AtCg00270 and AtCg00300 and AtCg00550 and AtCg00560 and AtCg00570 and AtCg00580 and AtCg00690 and AtCg00700) or (ATTanz_1_CG10190 and ATTanz_1_CG10500 and ATTanz_1_CG10940 and ATTanz_1_CG11450 and ATTanz_1_1G15490 and ATTanz_1_1G42390 and ATTanz_1_1G59910 and ATTanz_1_1G70640 and ATTanz_1_2G14190 and ATTanz_1_2G29960 and ATTanz_1_3G30260 and ATTanz_1_3G46540 and ATTanz_1_4G28350 and AtCg00070 and AtCg00080 and AtCg00220 and AtCg00270 and AtCg00300 and AtCg00550 and AtCg00560 and AtCg00570 and AtCg00580 and AtCg00690 and AtCg00700) or (ATTanz_1_CG10190 and ATTanz_1_CG10500 and ATTanz_1_CG10930 and ATTanz_1_CG11460 and ATTanz_1_1G15490 and ATTanz_1_1G42390 and ATTanz_1_1G59910 and ATTanz_1_1G70640 and ATTanz_1_2G14190 and ATTanz_1_2G29960 and ATTanz_1_3G30260 and ATTanz_1_3G46540 and ATTanz_1_4G28350 and AtCg00070 and AtCg00080 and AtCg00220 and AtCg00270 and AtCg00300 and AtCg00550 and AtCg00560 and AtCg00570 and AtCg00580 and AtCg00690 and AtCg00700) or (ATTanz_1_CG10040 and ATTanz_1_CG10540 and ATTanz_1_CG10930 and ATTanz_1_CG11570 and ATTanz_1_1G15490 and ATTanz_1_1G42390 and ATTanz_1_1G59910 and ATTanz_1_1G70640 and ATTanz_1_2G14190 and ATTanz_1_2G29960 and ATTanz_1_3G30260 and ATTanz_1_3G46540 and ATTanz_1_4G28350 and AtCg00070 and AtCg00080 and AtCg00220 and AtCg00270 and AtCg00300 and AtCg00550 and AtCg00560 and AtCg00570 and AtCg00580 and AtCg00690 and AtCg00700) or (ATTanz_1_CG10040 and ATTanz_1_CG10430 and ATTanz_1_CG11260 and ATTanz_1_CG11350 and ATTanz_1_1G15490 and ATTanz_1_1G42390 and ATTanz_1_1G59910 and ATTanz_1_1G70640 and ATTanz_1_2G14190 and ATTanz_1_2G29960 and ATTanz_1_3G30260 and ATTanz_1_3G46540 and ATTanz_1_4G28350 and AtCg00070 and AtCg00080 and AtCg00220 and AtCg00270 and AtCg00300 and AtCg00550 and AtCg00560 and AtCg00570 and AtCg00580 and AtCg00690 and AtCg00700) or (ATTanz_1_CG10040 and ATTanz_1_CG10430 and ATTanz_1_CG11250 and ATTanz_1_CG11360 and ATTanz_1_1G15490 and ATTanz_1_1G42390 and ATTanz_1_1G59910 and ATTanz_1_1G70640 and ATTanz_1_2G14190 and ATTanz_1_2G29960 and ATTanz_1_3G30260 and ATTanz_1_3G46540 and ATTanz_1_4G28350 and AtCg00070 and AtCg00080 and AtCg00220 and AtCg00270 and AtCg00300 and AtCg00550 and AtCg00560 and AtCg00570 and AtCg00580 and AtCg00690 and AtCg00700) or (ATTanz_1_CG10040 and ATTanz_1_CG10430 and ATTanz_1_CG11160 and ATTanz_1_CG11450 and ATTanz_1_1G15490 and ATTanz_1_1G42390 and ATTanz_1_1G59910 and ATTanz_1_1G70640 and ATTanz_1_2G14190 and ATTanz_1_2G29960 and ATTanz_1_3G30260 and ATTanz_1_3G46540 and ATTanz_1_4G28350 and AtCg00070 and AtCg00080 and AtCg00220 and AtCg00270 and AtCg00300 and AtCg00550 and AtCg00560 and AtCg00570 and AtCg00580 and AtCg00690 and AtCg00700) or (ATTanz_1_CG10040 and ATTanz_1_CG10430 and ATTanz_1_CG11150 and ATTanz_1_CG11460 and ATTanz_1_1G15490 and ATTanz_1_1G42390 and ATTanz_1_1G59910 and ATTanz_1_1G70640 and ATTanz_1_2G14190 and ATTanz_1_2G29960 and ATTanz_1_3G30260 and ATTanz_1_3G46540 and ATTanz_1_4G28350 and AtCg00070 and AtCg00080 and AtCg00220 and AtCg00270 and AtCg00300 and AtCg00550 and AtCg00560 and AtCg00570 and AtCg00580 and AtCg00690 and AtCg00700) or (ATTanz_1_CG10190 and ATTanz_1_CG10590 and ATTanz_1_CG11040 and ATTanz_1_CG11250 and ATTanz_1_1G15490 and ATTanz_1_1G42390 and ATTanz_1_1G59910 and ATTanz_1_1G70640 and ATTanz_1_2G14190 and ATTanz_1_2G29960 and ATTanz_1_3G30260 and ATTanz_1_3G46540 and ATTanz_1_4G28350 and AtCg00070 and AtCg00080 and AtCg00220 and AtCg00270 and AtCg00300 and AtCg00550 and AtCg00560 and AtCg00570 and AtCg00580 and AtCg00690 and AtCg00700) or (ATTanz_1_CG10190 and ATTanz_1_CG10590 and ATTanz_1_CG11030 and ATTanz_1_CG11260 and ATTanz_1_1G15490 and ATTanz_1_1G42390 and ATTanz_1_1G59910 and ATTanz_1_1G70640 and ATTanz_1_2G14190 and ATTanz_1_2G29960 and ATTanz_1_3G30260 and ATTanz_1_3G46540 and ATTanz_1_4G28350 and AtCg00070 and AtCg00080 and AtCg00220 and AtCg00270 and AtCg00300 and AtCg00550 and AtCg00560 and AtCg00570 and AtCg00580 and AtCg00690 and AtCg00700) or (ATTanz_1_CG10190 and ATTanz_1_CG10590 and ATTanz_1_CG10940 and ATTanz_1_CG11350 and ATTanz_1_1G15490 and ATTanz_1_1G42390 and ATTanz_1_1G59910 and ATTanz_1_1G70640 and ATTanz_1_2G14190 and ATTanz_1_2G29960 and ATTanz_1_3G30260 and ATTanz_1_3G46540 and ATTanz_1_4G28350 and AtCg00070 and AtCg00080 and AtCg00220 and AtCg00270 and AtCg00300 and AtCg00550 and AtCg00560 and AtCg00570 and AtCg00580 and AtCg00690 and AtCg00700) or (ATTanz_1_CG10190 and ATTanz_1_CG10590 and ATTanz_1_CG10930 and ATTanz_1_CG11360 and ATTanz_1_1G15490 and ATTanz_1_1G42390 and ATTanz_1_1G59910 and ATTanz_1_1G70640 and ATTanz_1_2G14190 and ATTanz_1_2G29960 and ATTanz_1_3G30260 and ATTanz_1_3G46540 and ATTanz_1_4G28350 and AtCg00070 and AtCg00080 and AtCg00220 and AtCg00270 and AtCg00300 and AtCg00550 and AtCg00560 and AtCg00570 and AtCg00580 and AtCg00690 and AtCg00700) or (ATTanz_1_CG10040 and ATTanz_1_CG10540 and ATTanz_1_CG11040 and ATTanz_1_CG11450 and ATTanz_1_1G15490 and ATTanz_1_1G42390 and ATTanz_1_1G59910 and ATTanz_1_1G70640 and ATTanz_1_2G14190 and ATTanz_1_2G29960 and ATTanz_1_3G30260 and ATTanz_1_3G46540 and ATTanz_1_4G28350 and AtCg00070 and AtCg00080 and AtCg00220 and AtCg00270 and